Thiamine metabolism in Lacticaseibacillus casei
Subsystem of Lactobacillus casei A2-362 (Tjmoutinho/Lactobacillus), a genome-scale metabolic model of Lacticaseibacillus casei. It holds 7 reactions and 8 genes.
The model file names no subsystems; reactions are grouped by the subsystem or pathway that their identifiers have in BiGG, VMH, KEGG or MetaCyc, so a group may be only a fragment of its pathway.

1. ATP:thiamine diphosphotransferase, EC 2.7.6.2
   ATP + Thiamin ⇌ AMP + TPP + H+  (cytosol)
   Genes: 1051653_._4_._peg_._3053

2. ATP:thiamin-phosphate phosphotransferase, EC 2.7.4.16
   ATP + H+ + Thiamine phosphate ⇌ ADP + TPP  (cytosol)
   Genes: 1051653_._4_._peg_._2551

3. Thiamin hydrolase, EC 3.5.99.2
   H2O + Thiamin → H+ + Toxopyrimidine + 4-Methyl-5--2-hydroxyethyl-thiazole  (cytosol)
   Genes: 1051653_._4_._peg_._616 or 1051653_._4_._peg_._1251

4. ATP:4-amino-5-hydroxymethyl-2-methylpyrimidine 5-phosphotransferase, EC 2.7.1.49
   ATP + Toxopyrimidine ⇌ ADP + H+ + 4-Amino-5-phosphomethyl-2-methylpyrimidine  (cytosol)
   Genes: 1051653_._4_._peg_._620 or 1051653_._4_._peg_._98

5. ATP:4-amino-2-methyl-5-phosphomethylpyrimidine phosphotransferase, EC 2.7.4.7
   ATP + H+ + 4-Amino-5-phosphomethyl-2-methylpyrimidine ⇌ ADP + 4-Amino-2-methyl-5-diphosphomethylpyrimidine  (cytosol)
   Genes: 1051653_._4_._peg_._620 or 1051653_._4_._peg_._98

6. 2-methyl-4-amino-5-hydroxymethylpyrimidine-diphosphate:4-methyl-5-(2-phosphoethyl)-thiazole 2-methyl-4-aminopyridine-5-methenyltransferase, EC 2.5.1.3
   4-Methyl-5--2-phosphoethyl-thiazole + 4-Amino-2-methyl-5-diphosphomethylpyrimidine ⇌ PPi + Thiamine phosphate  (cytosol)
   Genes: 1051653_._4_._peg_._619

7. ATP:4-methyl-5-(2-hydroxyethyl)-thiazole 2-phosphotransferase, EC 2.7.1.50
   ATP + 4-Methyl-5--2-hydroxyethyl-thiazole ⇌ ADP + H+ + 4-Methyl-5--2-phosphoethyl-thiazole  (cytosol)
   Genes: 1051653_._4_._peg_._618

Genes: 1051653_._4_._peg_._619, 1051653_._4_._peg_._620, 1051653_._4_._peg_._98, 1051653_._4_._peg_._3053, 1051653_._4_._peg_._616, 1051653_._4_._peg_._1251, 1051653_._4_._peg_._618, 1051653_._4_._peg_._2551